A KEGG organism pathway
Organism: Listeria monocytogenes SLCC2378 (serotype 4e) (Prokaryotes > Bacteria > Bacilli > Listeria)
Genes are placed on KEGG's reference pathway by orthology. The organism may not use every step.

Reaction sequence 1:
1. Pyruvate => (S)-2-Acetolactate. (S)-2-Acetolactate + CO2 <=> 2 Pyruvate (R00226, EC 2.2.1.6). Catalysed by acetolactate synthase I/II/III large subunit: ilvB (LMOSLCC2378_2000), alsS (LMOSLCC2378_2022); acetolactate synthase I/III small subunit: ilvN (LMOSLCC2378_2001).
2. (S)-2-Acetolactate <=> 3-Hydroxy-3-methyl-2-oxobutanoic acid (R05071, EC 1.1.1.86). Catalysed by ketol-acid reductoisomerase: ilvC (LMOSLCC2378_2002).
3. 3-Hydroxy-3-methyl-2-oxobutanoic acid => (R)-2,3-Dihydroxy-3-methylbutanoate. (R)-2,3-Dihydroxy-3-methylbutanoate + NADP+ <=> 3-Hydroxy-3-methyl-2-oxobutanoic acid + NADPH + H+ (R04440, EC 1.1.1.86). Catalysed by ketol-acid reductoisomerase: ilvC.
- Alternative to steps 2-3: (S)-2-Acetolactate => (R)-2,3-Dihydroxy-3-methylbutanoate. (R)-2,3-Dihydroxy-3-methylbutanoate + NADP+ <=> (S)-2-Acetolactate + NADPH + H+ (R04439, EC 1.1.1.86). Catalysed by ketol-acid reductoisomerase: ilvC.
4. (R)-2,3-Dihydroxy-3-methylbutanoate => 3-Methyl-2-oxobutanoic acid. (R)-2,3-Dihydroxy-3-methylbutanoate <=> 3-Methyl-2-oxobutanoic acid + H2O (R04441, EC 4.2.1.9). Catalysed by dihydroxy-acid dehydratase: ilvD (LMOSLCC2378_1999).
5. 3-Methyl-2-oxobutanoic acid <=> L-Valine. L-Valine + 2-Oxoglutarate <=> 3-Methyl-2-oxobutanoic acid + L-Glutamate (R01214, EC 2.6.1.42). Catalysed by branched-chain amino acid aminotransferase: ilvE (LMOSLCC2378_0996).
6. New starting compound: 2-Oxobutanoate => (S)-2-Aceto-2-hydroxybutanoate. Pyruvate + 2-Oxobutanoate <=> (S)-2-Aceto-2-hydroxybutanoate + CO2 (R08648, EC 2.2.1.6). Catalysed by acetolactate synthase I/II/III large subunit: ilvB, alsS; acetolactate synthase I/III small subunit: ilvN.
7. (S)-2-Aceto-2-hydroxybutanoate <=> (R)-3-Hydroxy-3-methyl-2-oxopentanoate (R05069, EC 1.1.1.86). Catalysed by ketol-acid reductoisomerase: ilvC.
8. (R)-3-Hydroxy-3-methyl-2-oxopentanoate => (R)-2,3-Dihydroxy-3-methylpentanoate. (R)-2,3-Dihydroxy-3-methylpentanoate + NADP+ <=> (R)-3-Hydroxy-3-methyl-2-oxopentanoate + NADPH + H+ (R05068, EC 1.1.1.86). Catalysed by ketol-acid reductoisomerase: ilvC.
9. (R)-2,3-Dihydroxy-3-methylpentanoate => (S)-3-Methyl-2-oxopentanoic acid. (R)-2,3-Dihydroxy-3-methylpentanoate <=> (S)-3-Methyl-2-oxopentanoic acid + H2O (R05070, EC 4.2.1.9). Catalysed by dihydroxy-acid dehydratase: ilvD.
10. (S)-3-Methyl-2-oxopentanoic acid <=> L-Isoleucine. L-Isoleucine + 2-Oxoglutarate <=> (S)-3-Methyl-2-oxopentanoic acid + L-Glutamate (R02199, EC 2.6.1.42). Catalysed by branched-chain amino acid aminotransferase: ilvE.

Reaction sequence 2:
1. Oxaloacetate + Acetyl-CoA => Citrate. Citrate + CoA <=> Acetyl-CoA + H2O + Oxaloacetate (R00351, EC 2.3.3.1, 2.3.3.5). Catalysed by citrate synthase: citZ (LMOSLCC2378_1585).
2. Citrate => Isocitrate. Citrate <=> cis-Aconitate + H2O (R01325, EC 4.2.1.3). Catalysed by aconitate hydratase: acnA (LMOSLCC2378_1659). Then: Isocitrate <=> cis-Aconitate + H2O (R01900, EC 4.2.1.3). Catalysed by aconitate hydratase: acnA. Alternatively: Citrate <=> Isocitrate (R01324, EC 4.2.1.3). Catalysed by aconitate hydratase: acnA.
3. Isocitrate => 2-Oxoglutarate. Isocitrate + NADP+ <=> Oxalosuccinate + NADPH + H+ (R01899, EC 1.1.1.42). Catalysed by isocitrate dehydrogenase: citC (LMOSLCC2378_1584). Then: Oxalosuccinate <=> 2-Oxoglutarate + CO2 (R00268, EC 1.1.1.42). Catalysed by isocitrate dehydrogenase: citC. Alternatively: Isocitrate + NADP+ <=> 2-Oxoglutarate + CO2 + NADPH + H+ (R00267, EC 1.1.1.42). Catalysed by isocitrate dehydrogenase: citC.

Reaction sequence 3:
1. L-Glutamate => N-Acetyl-L-glutamate. Acetyl-CoA + L-Glutamate <=> CoA + N-Acetyl-L-glutamate (R00259, EC 2.3.1.1). Catalysed by glutamate N-acetyltransferase / amino-acid N-acetyltransferase: argJ (LMOSLCC2378_1608).
2. N-Acetyl-L-glutamate => N-Acetyl-L-glutamate 5-phosphate. ATP + N-Acetyl-L-glutamate <=> ADP + N-Acetyl-L-glutamate 5-phosphate (R02649, EC 2.7.2.8). Catalysed by acetylglutamate kinase: argB (LMOSLCC2378_1607).
3. N-Acetyl-L-glutamate 5-phosphate => N-Acetyl-L-glutamate 5-semialdehyde. N-Acetyl-L-glutamate 5-semialdehyde + Orthophosphate + NADP+ <=> N-Acetyl-L-glutamate 5-phosphate + NADPH + H+ (R03443, EC 1.2.1.38). Catalysed by N-acetyl-gamma-glutamyl-phosphate reductase: argC (LMOSLCC2378_1609).
4. N-Acetyl-L-glutamate 5-semialdehyde => N-Acetylornithine. N-Acetylornithine + 2-Oxoglutarate <=> N-Acetyl-L-glutamate 5-semialdehyde + L-Glutamate (R02283, EC 2.6.1.11). Catalysed by acetylornithine/N-succinyldiaminopimelate aminotransferase: argD (LMOSLCC2378_1606).
5. N-Acetylornithine => L-Ornithine. N-Acetylornithine + L-Glutamate <=> L-Ornithine + N-Acetyl-L-glutamate (R02282, EC 2.3.1.35). Catalysed by glutamate N-acetyltransferase / amino-acid N-acetyltransferase: argJ.

Reaction sequence 4:
1. 3-Methyl-2-oxobutanoic acid + Acetyl-CoA => alpha-Isopropylmalate. alpha-Isopropylmalate + CoA <=> Acetyl-CoA + 3-Methyl-2-oxobutanoic acid + H2O (R01213, EC 2.3.3.13). Catalysed by 2-isopropylmalate synthase: leuA (LMOSLCC2378_2003).
2. alpha-Isopropylmalate => (2R,3S)-3-Isopropylmalate. alpha-Isopropylmalate <=> 2-Isopropylmaleate + H2O (R03968, EC 4.2.1.33). Catalysed by 3-isopropylmalate/(R)-2-methylmalate dehydratase large subunit: leuC (LMOSLCC2378_2005); 3-isopropylmalate/(R)-2-methylmalate dehydratase small subunit: leuD (LMOSLCC2378_2006). Then: (2R,3S)-3-Isopropylmalate <=> 2-Isopropylmaleate + H2O (R04001, EC 4.2.1.33). Catalysed by 3-isopropylmalate/(R)-2-methylmalate dehydratase large subunit: leuC; 3-isopropylmalate/(R)-2-methylmalate dehydratase small subunit: leuD.
3. (2R,3S)-3-Isopropylmalate => 4-Methyl-2-oxopentanoate. (2R,3S)-3-Isopropylmalate + NAD+ <=> (2S)-2-Isopropyl-3-oxosuccinate + NADH + H+ (R04426, EC 1.1.1.85). Catalysed by 3-isopropylmalate dehydrogenase: leuB (LMOSLCC2378_2004). Then: 4-Methyl-2-oxopentanoate + CO2 <=> (2S)-2-Isopropyl-3-oxosuccinate (R01652). Non-enzymatic.

Reaction sequence 5:
1. Pyruvate + Thiamin diphosphate => 2-(alpha-Hydroxyethyl)thiamine diphosphate. Pyruvate + Thiamin diphosphate <=> 2-(alpha-Hydroxyethyl)thiamine diphosphate + CO2 (R00014, EC 1.2.4.1, 2.2.1.6). Catalysed by pyruvate dehydrogenase E1 component subunit alpha: pdhA (LMOSLCC2378_1070); pyruvate dehydrogenase E1 component subunit beta: pdhB (LMOSLCC2378_1071); acetolactate synthase I/II/III large subunit: ilvB, alsS; acetolactate synthase I/III small subunit: ilvN.
2. 2-(alpha-Hydroxyethyl)thiamine diphosphate + Enzyme N6-(lipoyl)lysine <=> [Dihydrolipoyllysine-residue acetyltransferase] S-acetyldihydrolipoyllysine + Thiamin diphosphate (R03270, EC 1.2.4.1). Catalysed by pyruvate dehydrogenase E1 component subunit alpha: pdhA; pyruvate dehydrogenase E1 component subunit beta: pdhB.
3. [Dihydrolipoyllysine-residue acetyltransferase] S-acetyldihydrolipoyllysine => Acetyl-CoA + Enzyme N6-(dihydrolipoyl)lysine. Acetyl-CoA + Enzyme N6-(dihydrolipoyl)lysine <=> CoA + [Dihydrolipoyllysine-residue acetyltransferase] S-acetyldihydrolipoyllysine (R02569, EC 2.3.1.12). Catalysed by pyruvate dehydrogenase E2 component (dihydrolipoyllysine-residue acetyltransferase): pdhC (LMOSLCC2378_1072).
- Alternative to steps 1-3: Pyruvate => Acetyl-CoA. Pyruvate + CoA + NAD+ <=> Acetyl-CoA + CO2 + NADH + H+ (R00209, EC 1.2.1.104). Catalysed by pyruvate dehydrogenase E1 component subunit alpha: pdhA; pyruvate dehydrogenase E1 component subunit beta: pdhB; dihydrolipoyl dehydrogenase: pdhD (LMOSLCC2378_1073), LMOSLCC2378_1384; pyruvate dehydrogenase E2 component (dihydrolipoyllysine-residue acetyltransferase): pdhC. Alternatively: 2 Reduced ferredoxin + Acetyl-CoA + CO2 + 2 H+ <=> 2 Oxidized ferredoxin + Pyruvate + CoA (R01196, EC 1.2.7.1). Catalysed by pyruvate-ferredoxin/flavodoxin oxidoreductase: LMOSLCC2378_0843. Alternatively: Pyruvate + CoA + Oxidized flavodoxin <=> Acetyl-CoA + CO2 + Reduced flavodoxin (R10866, EC 1.2.8.1). Catalysed by pyruvate-ferredoxin/flavodoxin oxidoreductase: LMOSLCC2378_0843.
4. Enzyme N6-(dihydrolipoyl)lysine => Enzyme N6-(lipoyl)lysine. Enzyme N6-(dihydrolipoyl)lysine + NAD+ <=> Enzyme N6-(lipoyl)lysine + NADH + H+ (R07618, EC 1.8.1.4). Catalysed by dihydrolipoyl dehydrogenase: pdhD, LMOSLCC2378_1384.

Reaction sequence 6 (genes listed for only part of it):
1. Pyruvate => (R)-2-Methylmalate. Reaction R07399. No gene is listed for this step.
2. (R)-2-Methylmalate => 2-Methylmaleate. (R)-2-Methylmalate <=> 2-Methylmaleate + H2O (R03896, EC 4.2.1.35). Catalysed by 3-isopropylmalate/(R)-2-methylmalate dehydratase large subunit: leuC; 3-isopropylmalate/(R)-2-methylmalate dehydratase small subunit: leuD.
3. 2-Methylmaleate => D-erythro-3-Methylmalate. 2-Methylmaleate + H2O <=> D-erythro-3-Methylmalate (R03898, EC 4.2.1.35). Catalysed by 3-isopropylmalate/(R)-2-methylmalate dehydratase large subunit: leuC; 3-isopropylmalate/(R)-2-methylmalate dehydratase small subunit: leuD.
4. D-erythro-3-Methylmalate => 2-Oxobutanoate. 2-Oxobutanoate + CO2 + NADH + H+ <=> D-erythro-3-Methylmalate + NAD+ (R00994, EC 1.1.1.85). Catalysed by 3-isopropylmalate dehydrogenase: leuB.

Further reactions:
- L-Aspartate => 4-Phospho-L-aspartate. ATP + L-Aspartate <=> ADP + 4-Phospho-L-aspartate (R00480, EC 2.7.2.4). Catalysed by aspartate kinase: LMOSLCC2378_1240, dapG (LMOSLCC2378_1452), LMOSLCC2378_2378.
- 4-Phospho-L-aspartate => L-Aspartate 4-semialdehyde. L-Aspartate 4-semialdehyde + Orthophosphate + NADP+ <=> 4-Phospho-L-aspartate + NADPH + H+ (R02291, EC 1.2.1.11). Catalysed by aspartate-semialdehyde dehydrogenase: asd (LMOSLCC2378_1453).
- Links 2-Oxoglutarate + L-Phenylalanine and L-Glutamate + Phenylpyruvate. L-Phenylalanine + 2-Oxoglutarate <=> Phenylpyruvate + L-Glutamate (R00694, EC 2.6.1.1). Catalysed by aspartate aminotransferase: aspB-1 (LMOSLCC2378_1920).
- Links 2-Oxoglutarate + L-Tyrosine and L-Glutamate + 3-(4-Hydroxyphenyl)pyruvate. L-Tyrosine + 2-Oxoglutarate <=> 3-(4-Hydroxyphenyl)pyruvate + L-Glutamate (R00734, EC 2.6.1.1). Catalysed by aspartate aminotransferase: aspB-1.
- 2-Oxoglutarate => Succinyl-CoA. 2-Oxoglutarate + CoA + NAD+ <=> Succinyl-CoA + CO2 + NADH + H+ (R08549, EC 1.2.1.105). Catalysed by dihydrolipoyl dehydrogenase: pdhD, LMOSLCC2378_1384.
- 2-Oxoadipate => Glutaryl-CoA. 2-Oxoadipate + CoA + NAD+ <=> Glutaryl-CoA + CO2 + NADH + H+ (R01933, EC 1.2.1.-). Catalysed by dihydrolipoyl dehydrogenase: pdhD, LMOSLCC2378_1384.
- (S)-2-Acetolactate => (R)-Acetoin. (S)-2-Acetolactate <=> (R)-Acetoin + CO2 (R02948, EC 4.1.1.5). Catalysed by acetolactate decarboxylase: LMOSLCC2378_2008.
- 3-Methyl-2-oxobutanoic acid => 2-Methylpropanoyl-CoA. 3-Methyl-2-oxobutanoic acid + CoA + NAD+ <=> 2-Methylpropanoyl-CoA + CO2 + NADH + H+ (R01210, EC 1.2.1.25). Catalysed by 2-oxoisovalerate dehydrogenase E1 component subunit alpha: bfmBAA (LMOSLCC2378_1385); 2-oxoisovalerate dehydrogenase E1 component subunit beta: bfmBAB (LMOSLCC2378_1386); dihydrolipoyl dehydrogenase: pdhD, LMOSLCC2378_1384; 2-oxoisovalerate dehydrogenase E2 component (dihydrolipoyl transacylase): bfmBB (LMOSLCC2378_1387).
- 2-Oxobutanoate <=> (S)-2-Aminobutanoate. (S)-2-Aminobutanoate + 2-Oxoglutarate <=> 2-Oxobutanoate + L-Glutamate (R10991, EC 2.6.1.42). Catalysed by branched-chain amino acid aminotransferase: ilvE.
- (S)-3-Methyl-2-oxopentanoic acid => (S)-2-Methylbutanoyl-CoA. (S)-3-Methyl-2-oxopentanoic acid + CoA + NAD+ <=> (S)-2-Methylbutanoyl-CoA + CO2 + NADH + H+ (R03171, EC 1.2.1.25). Catalysed by 2-oxoisovalerate dehydrogenase E1 component subunit alpha: bfmBAA; 2-oxoisovalerate dehydrogenase E1 component subunit beta: bfmBAB; dihydrolipoyl dehydrogenase: pdhD, LMOSLCC2378_1384; 2-oxoisovalerate dehydrogenase E2 component (dihydrolipoyl transacylase): bfmBB.
- Oxaloacetate <=> L-Aspartate. L-Aspartate + 2-Oxoglutarate <=> Oxaloacetate + L-Glutamate (R00355, EC 2.6.1.1). Catalysed by aspartate aminotransferase: aspB-1.
- alpha-Isopropylmalate => (2R,3S)-3-Isopropylmalate. (2R,3S)-3-Isopropylmalate <=> alpha-Isopropylmalate (R10170, EC 4.2.1.33). Catalysed by 3-isopropylmalate/(R)-2-methylmalate dehydratase large subunit: leuC; 3-isopropylmalate/(R)-2-methylmalate dehydratase small subunit: leuD.
- (2R,3S)-3-Isopropylmalate => 4-Methyl-2-oxopentanoate. (2R,3S)-3-Isopropylmalate + NAD+ <=> 4-Methyl-2-oxopentanoate + CO2 + NADH + H+ (R10052, EC 1.1.1.85). Catalysed by 3-isopropylmalate dehydrogenase: leuB.
- 4-Methyl-2-oxopentanoate <=> L-Leucine. L-Leucine + 2-Oxoglutarate <=> 4-Methyl-2-oxopentanoate + L-Glutamate (R01090, EC 2.6.1.42). Catalysed by branched-chain amino acid aminotransferase: ilvE.
- 4-Methyl-2-oxopentanoate => 3-Methylbutanoyl-CoA. 4-Methyl-2-oxopentanoate + CoA + NAD+ <=> 3-Methylbutanoyl-CoA + CO2 + NADH + H+ (R01651, EC 1.2.1.25). Catalysed by 2-oxoisovalerate dehydrogenase E1 component subunit alpha: bfmBAA; 2-oxoisovalerate dehydrogenase E1 component subunit beta: bfmBAB; dihydrolipoyl dehydrogenase: pdhD, LMOSLCC2378_1384; 2-oxoisovalerate dehydrogenase E2 component (dihydrolipoyl transacylase): bfmBB.
- 2-(2'-Methylthio)ethylmalic acid <=> 3-(2'-Methylthio)ethylmalic acid (R08620, EC 4.2.1.170). Catalysed by 3-isopropylmalate/(R)-2-methylmalate dehydratase large subunit: leuC.
- Links 2-Oxo-5-methylthiopentanoic acid and Homomethionine. 2-Oxo-5-methylthiopentanoic acid + L-Amino acid <=> Homomethionine + 2-Oxo acid (R08622, EC 2.6.1.-). Catalysed by branched-chain amino acid aminotransferase: ilvE.
- 2-(3'-Methylthio)propylmalic acid <=> 3-(3'-Methylthio)propylmalic acid (R08624, EC 4.2.1.170). Catalysed by 3-isopropylmalate/(R)-2-methylmalate dehydratase large subunit: leuC.
- Links 2-Oxo-6-methylthiohexanoic acid and Dihomomethionine. 2-Oxo-6-methylthiohexanoic acid + L-Amino acid <=> Dihomomethionine + 2-Oxo acid (R08626, EC 2.6.1.-). Catalysed by branched-chain amino acid aminotransferase: ilvE.
- 2-(4'-Methylthio)butylmalic acid <=> 3-(4'-Methylthio)butylmalic acid (R08628, EC 4.2.1.170). Catalysed by 3-isopropylmalate/(R)-2-methylmalate dehydratase large subunit: leuC.
- 2-(5'-Methylthio)pentylmalic acid <=> 3-(5'-Methylthio)pentylmalic acid (R08634, EC 4.2.1.170). Catalysed by 3-isopropylmalate/(R)-2-methylmalate dehydratase large subunit: leuC.
- 2-(6'-Methylthio)hexylmalic acid <=> 3-(6'-Methylthio)hexylmalic acid (R08641, EC 4.2.1.170). Catalysed by 3-isopropylmalate/(R)-2-methylmalate dehydratase large subunit: leuC.
- 2-(7'-Methylthio)heptylmalic acid <=> 3-(7'-Methylthio)heptylmalic acid (R08645, EC 4.2.1.170). Catalysed by 3-isopropylmalate/(R)-2-methylmalate dehydratase large subunit: leuC.

This pathway is 2-Oxocarboxylic acid metabolism - Listeria monocytogenes SLCC2378 (serotype 4e).
KEGG pathway lmoo01210
Class: Pathway map

2-Oxocarboxylic acids, also called 2-oxo acids and alpha-keto acids, are the most elementary set of metabolites that includes pyruvate (2-oxopropanoate), 2-oxobutanoate, oxaloacetate (2-oxosuccinate) and 2-oxoglutarate. This diagram illustrates the architecture of chain extension and modification reaction modules for 2-oxocarboxylic acids. The chain extension module RM001 is a tricarboxylic pathway where acetyl-CoA derived carbon is used to extend the chain length by one. The chain modification modules RM002 (including RM032) and RM033, together with a reductive amination step (RC00006 or RC00036), generate basic and branched-chain amino acids, respectively. The modification module RM030 is used in the biosynthesis of glucosinolates, a class of plant secondary metabolites, for conversion to oxime followed by addition of thio-glucose moiety. Furthermore, the chain extension from 2-oxoadipate to 2-oxosuberate is followed by coenzyme B biosynthesis in methonogenic archaea.

Modules complete in this genome:
- Valine/isoleucine biosynthesis, pyruvate => valine / 2-oxobutanoate => isoleucine (M00019)
- Ornithine biosynthesis, glutamate => ornithine (M00028)
- Citrate cycle, first carbon oxidation, oxaloacetate => 2-oxoglutarate (M00010)
- Leucine biosynthesis, 2-oxoisovalerate => 2-oxoisocaproate (M00432)
- Pyruvate oxidation, pyruvate => acetyl-CoA (M00307)

Related pathways:
- Citrate cycle (TCA cycle); Arginine biosynthesis; Alanine, aspartate and glutamate metabolism; Glycine, serine and threonine metabolism; Cysteine and methionine metabolism; Valine, leucine and isoleucine biosynthesis; Lysine biosynthesis; Lysine degradation; Pyruvate metabolism; Propanoate metabolism; Methane metabolism
